De Novo Triacylglycerol Biosynthesis TG(20:3(8Z,11Z,14Z)/20:4(8Z,11Z,14Z,17Z)/22:5(7Z,10Z,13Z,16Z,19Z)) (SMP0076728, PW077744)

Organism: Bos taurus
Category: Metabolic
Propagated by homology from PW036053

Summary:
A triglyceride (TG, triacylglycerol, TAG, or triacylglyceride) is an ester derived from glycerol and three fatty acids. Triglycerides are the main constituents of body fat in humans and other animals, as well as vegetable fat. They are also present in the blood to enable the bidirectional transference of adipose fat and blood glucose from the liver, and are a major component of human skin oils (Wikipedia). De novo biosynthesis of triglycerides is also known as the phosphatidic acid pathway, and it is mainly associated with the liver and adipose tissue. All membrane-localized enzymes are coloured dark green in the image. First, dihydroxyacetone phosphate (or glycerone phosphate) from glycolysis is used by the cytosolic enzyme glycerol-3-phosphate dehydrogenase [NAD(+)] to synthesize sn-glycerol 3-phosphate. Second, the mitochondrial outer membrane enzyme glycerol-3-phosphate acyltransferase esterifies an acyl-group to the sn-1 position of sn-glycerol 3-phosphate to form 1-acyl-sn-glycerol 3-phosphate (lysophosphatidic acid or LPA). The next three steps are localized to the endoplasmic reticulum membrane. The enzyme 1-acyl-sn-glycerol-3-phosphate acyltransferase converts LPA into phosphatidic acid (1,2-diacyl-sn-glycerol 3-phosphate) by esterifying an acyl-group to the sn-2 position of the glycerol backbone. Next, magnesium-dependent phosphatidate phosphatase catalyzes the conversion of phosphatidic acid into diacylglycerol. Last, the enzyme diacylglycerol O-acyltransferase synthesizes triacylglycerol from diacylglycerol and a fatty acyl-CoA.

Steps:
1. NADH + Dihydroxyacetone phosphate + Hydrogen Ion => NAD + Glycerol 3-phosphate; catalysed by Glycerol-3-phosphate dehydrogenase [NAD(+)], cytoplasmic (GPD1)
2. Dihomo-gamma-Linolenoyl-CoA + Glycerol 3-phosphate => Coenzyme A + LPA(20:3(8Z,11Z,14Z)/0:0); catalysed by Dihydroxyacetone phosphate acyltransferase (GNPAT)
3. Transport: LPA(20:3(8Z,11Z,14Z)/0:0) [Mitochondrial Outer Membrane] => LPA(20:3(8Z,11Z,14Z)/0:0) [Endoplasmic Reticulum Membrane]
4. Eicosatetraenoyl-CoA + LPA(20:3(8Z,11Z,14Z)/0:0) => Coenzyme A + PA(20:3(8Z,11Z,14Z)/20:4(8Z,11Z,14Z,17Z)); catalysed by 1-acyl-sn-glycerol-3-phosphate acyltransferase alpha (AGPAT1)
5. Water + PA(20:3(8Z,11Z,14Z)/20:4(8Z,11Z,14Z,17Z)) => DG(20:3(8Z,11Z,14Z)/20:4(8Z,11Z,14Z,17Z)/0:0) + Phosphate; catalysed by Lipin 1 (LPIN1)
6. Clupanodonoyl-CoA + DG(20:3(8Z,11Z,14Z)/20:4(8Z,11Z,14Z,17Z)/0:0) => Coenzyme A + TG(20:3(8Z,11Z,14Z)/20:4(8Z,11Z,14Z,17Z)/22:5(7Z,10Z,13Z,16Z,19Z)); catalysed by Diacylglycerol O-acyltransferase 1 (DGAT1)

Linked pathways:
Glycolysis via Dihydroxyacetone phosphate

Proteins:
Glycerol-3-phosphate dehydrogenase [NAD(+)], cytoplasmic (GPD1, Q5EA88); Dihydroxyacetone phosphate acyltransferase (GNPAT, A4IF87); Lipin 1 (LPIN1, E1BPE8); Diacylglycerol O-acyltransferase 1 (DGAT1, Q8MK44); 1-acyl-sn-glycerol-3-phosphate acyltransferase alpha (AGPAT1, Q95JH2)

Metabolites:
Clupanodonoyl-CoA; Coenzyme A; DG(20:3(8Z,11Z,14Z)/20:4(8Z,11Z,14Z,17Z)/0:0); Dihomo-gamma-Linolenoyl-CoA; Dihydroxyacetone phosphate; Eicosatetraenoyl-CoA; Glycerol 3-phosphate; Hydrogen Ion; LPA(20:3(8Z,11Z,14Z)/0:0); NAD; NADH; PA(20:3(8Z,11Z,14Z)/20:4(8Z,11Z,14Z,17Z)); Phosphate; TG(20:3(8Z,11Z,14Z)/20:4(8Z,11Z,14Z,17Z)/22:5(7Z,10Z,13Z,16Z,19Z)); Water

References:
PMID 8944226